One subsystem of AGORA2 Bacteroides eggerthii 1 2 48FAA, a genome-scale metabolic model of Bacteroides eggerthii 1 2 48FAA, version 2.01: 21 reactions and 21 genes.

reaction | equation | compartment | EC | gene rule | PMID
Alpha-Amylase, Extracellular (Strch1 -> Strch2), periplasmatic | 8 Water + starch, structure 1 (1,6-{7[1,4-Glc], 4[1,4-Glc]}) => 8 D-glucose + starch, structure 2 (1,6-{2[1,4-Glc], [1,4-Glc]}) | periplasm | - | - | -
Oligo-1, 6-Glucosidase (Strch2 ->Strch3), Extracellular, periplasmatic | Water + starch, structure 2 (1,6-{2[1,4-Glc], [1,4-Glc]}) => D-glucose + Maltose | periplasm | - | - | -
Alpha-Amylase, Extracellular (Glygn2 -> Glygn4), periplasmatic | glycogen, structure 2 (glycogenin-1,6-{7[1,4-Glc], 4[1,4-Glc]}) + 8 Water => 8 D-glucose + glycogen, structure 4 (glycogenin-1,6-{2[1,4-Glc], [1,4-Glc]}) | periplasm | - | - | -
Oligo-1, 6-Glucosidase (Glygn4 -> Glygn5), Extracellular, periplasmatic | glycogen, structure 4 (glycogenin-1,6-{2[1,4-Glc], [1,4-Glc]}) + Water => D-glucose + glycogen, structure 5 (glycogenin-2[1,4-Glc]) | periplasm | - | - | -
Glucoamylase, Extracellular (Glygn5 -> Malt), periplasmatic | glycogen, structure 5 (glycogenin-2[1,4-Glc]) + Water => Tyr-194 of apo-glycogenin protein (primer for glycogen synthesis) + Maltose | periplasm | - | - | -
Amylopectin hydrolysis, periplasmatic | Amylopectin, 900 repeat units + 299 Water => 300 maltotriose | periplasm | - | - | -
amylose hydrolysis by alpha-1,4-amylase, periplasmatic | amylose (n=300 repeat units, alpha-1,4-glc) + 199 Water => 100 D-glucose + 100 Maltose | periplasm | - | - | -
1,4-beta-D-Glucan glucohydrolase | cellobiose + Water => 2 D-glucose | cytosol | 3.2.1.21 | 665953.3.peg.2702 or 665953.3.peg.3573 or (665953.3.peg.3582 and 665953.3.peg.682) or (665953.3.peg.511 and 665953.3.peg.512) or 665953.3.peg.515 or 665953.3.peg.651 or 665953.3.peg.664 | -
beta-glucosidase (methyl-alpha-D-glucoside) | Water + alpha-Methyl-D-glucoside <=> D-glucose + methanol | cytosol | 3.2.1.21 | 665953.3.peg.2702 or 665953.3.peg.3573 or (665953.3.peg.3582 and 665953.3.peg.682) or (665953.3.peg.511 and 665953.3.peg.512) or 665953.3.peg.515 or 665953.3.peg.651 or 665953.3.peg.664 | -
beta-glucosidase | Water + beta-Methylglucoside <=> D-glucose + methanol | cytosol | 3.2.1.21 | 665953.3.peg.2702 or 665953.3.peg.3573 or (665953.3.peg.3582 and 665953.3.peg.682) or (665953.3.peg.511 and 665953.3.peg.512) or 665953.3.peg.515 or 665953.3.peg.651 or 665953.3.peg.664 | -
Maltose phosphorylase | Maltose + hydrogenphosphate <=> beta D-Glucose 1-phosphate + D-glucose | cytosol | 2.4.1.8 | 665953.3.peg.742 or 665953.3.peg.81 | -
alpha,alpha-Trehalose:orthophosphate beta-D-glucosyltransferase | hydrogenphosphate + Trehalose <=> beta D-Glucose 1-phosphate + D-glucose | cytosol | 2.4.1.64 | 665953.3.peg.742 or 665953.3.peg.81 | -
Glycogen phosphorylase | Glycogen + proton + hydrogenphosphate <=> D-Glucose 1-phosphate + glycogen(n-1) | cytosol | 2.4.1.1 | 665953.3.peg.3681 and 665953.3.peg.3806 | -
Glucose-1-phosphate cytidylyltransferase (EC 2.7.7.33) | CTP + D-Glucose 1-phosphate + proton <=> CDPglucose + Diphosphate | cytosol | 2.7.7.33 | 665953.3.peg.2440 | -
Maltodextrin Glucosidase (Maltotriose) | Water + maltotriose => D-glucose + Maltose | cytosol | 3.2.1.20 | - | -
Amylomaltase (maltotriose) | Maltose + maltotriose => D-glucose + Maltotetraose | cytosol | 2.4.1.25 | 665953.3.peg.1930 | -
Amylomaltase (maltotetraose) | Maltose + Maltotetraose => D-glucose + maltopentaose | cytosol | 2.4.1.25 | 665953.3.peg.1930 | -
Amylomaltase (maltopentaose) | Maltose + maltopentaose => D-glucose + Maltohexaose | cytosol | 2.4.1.25 | 665953.3.peg.1930 | -
Amylomaltase (maltohexaose) | Maltose + Maltohexaose => D-glucose + maltoheptaose | cytosol | 2.4.1.25 | 665953.3.peg.1930 | -
Alpha-Glucosidase | Water + Maltose => 2 D-glucose | cytosol | 3.2.1.20 | (665953.3.peg.1813 and 665953.3.peg.743) or (665953.3.peg.2319 and 665953.3.peg.2321) or 665953.3.peg.748 | -
maltose O-acetyltransferase | Acetyl-CoA + Maltose <=> Acetyl-maltose + Coenzyme A | cytosol | 2.3.1.79 | 665953.3.peg.2064 | -

Genes: 665953.3.peg.1930, 665953.3.peg.2702, 665953.3.peg.3573, 665953.3.peg.3582, 665953.3.peg.682, 665953.3.peg.511, 665953.3.peg.512, 665953.3.peg.515, 665953.3.peg.651, 665953.3.peg.664, 665953.3.peg.2440, 665953.3.peg.3681, 665953.3.peg.3806, 665953.3.peg.1813, 665953.3.peg.743, 665953.3.peg.2319, 665953.3.peg.2321, 665953.3.peg.748, 665953.3.peg.2064, 665953.3.peg.742, 665953.3.peg.81

Subsystem: Starch and sucrose metabolism